A KEGG organism pathway
Organism: Salmonella bongori serovar 48:z41:-- (Prokaryotes > Bacteria > Enterobacteria > Salmonella)
Projected from a reference pathway through KEGG orthologs, so not all of it need apply to this organism.

Reaction sequence 1 (genes listed for only part of it):
1. L-Aspartate => 4-Phospho-L-aspartate. ATP + L-Aspartate <=> ADP + 4-Phospho-L-aspartate (R00480, EC 2.7.2.4). Catalysed by aspartate kinase: N643_18500; bifunctional aspartokinase / homoserine dehydrogenase 1: thrA (N643_00005); bifunctional aspartokinase / homoserine dehydrogenase 2: metL (N643_18100).
2. 4-Phospho-L-aspartate => L-Aspartate 4-semialdehyde. L-Aspartate 4-semialdehyde + Orthophosphate + NADP+ <=> 4-Phospho-L-aspartate + NADPH + H+ (R02291, EC 1.2.1.11). Catalysed by aspartate-semialdehyde dehydrogenase: N643_15565.
3. L-Aspartate 4-semialdehyde <=> L-Homoserine. L-Homoserine + NAD+ <=> L-Aspartate 4-semialdehyde + NADH + H+ (R01773, EC 1.1.1.3). Catalysed by bifunctional aspartokinase / homoserine dehydrogenase 1: thrA; bifunctional aspartokinase / homoserine dehydrogenase 2: metL. Alternatively: L-Homoserine + NADP+ <=> L-Aspartate 4-semialdehyde + NADPH + H+ (R01775, EC 1.1.1.3). Catalysed by bifunctional aspartokinase / homoserine dehydrogenase 1: thrA; bifunctional aspartokinase / homoserine dehydrogenase 2: metL.
4. L-Homoserine <=> O-Succinyl-L-homoserine. Succinyl-CoA + L-Homoserine <=> CoA + O-Succinyl-L-homoserine (R01777, EC 2.3.1.46). Catalysed by homoserine O-succinyltransferase/O-acetyltransferase: N643_18430.
5. O-Succinyl-L-homoserine => L-Cystathionine. O-Succinyl-L-homoserine + L-Cysteine <=> L-Cystathionine + Succinate (R03260, EC 2.5.1.48). Catalysed by cystathionine gamma-synthase: N643_18095.
6. From the product of step 3: L-Homoserine => O-Phospho-L-homoserine. ATP + L-Homoserine <=> ADP + O-Phospho-L-homoserine (R01771, EC 2.7.1.39). Catalysed by homoserine kinase: N643_00010.
7. O-Phospho-L-homoserine => L-Cystathionine. Reaction R13363. No gene is listed for this step.
8. L-Cystathionine => L-Homocysteine. L-Cystathionine + H2O <=> L-Homocysteine + Ammonia + Pyruvate (R01286, EC 4.4.1.13). Catalysed by cysteine-S-conjugate beta-lyase: N643_13735; cysteine-S-conjugate beta-lyase: N643_06170.
9. L-Homocysteine => L-Methionine. 5-Methyltetrahydrofolate + L-Homocysteine <=> Tetrahydrofolate + L-Methionine (R00946, EC 2.1.1.13). Catalysed by 5-methyltetrahydrofolate--homocysteine methyltransferase: metH (N643_18460). Alternatively: 5-Methyltetrahydropteroyltri-L-glutamate + L-Homocysteine <=> Tetrahydropteroyltri-L-glutamate + L-Methionine (R04405, EC 2.1.1.14). Catalysed by 5-methyltetrahydropteroyltriglutamate--homocysteine methyltransferase: N643_17515.

Reaction sequence 2:
1. L-Serine <=> O-Acetyl-L-serine. L-Serine + Acetyl-CoA <=> O-Acetyl-L-serine + CoA (R00586, EC 2.3.1.30). Catalysed by serine O-acetyltransferase: cysE (N643_16315).
2. O-Acetyl-L-serine + Hydrogen sulfide => L-Cysteine. O-Acetyl-L-serine + Hydrogen sulfide <=> L-Cysteine + Acetate (R00897, EC 2.5.1.47). Catalysed by cysteine synthase: N643_01925, N643_10825.

Reaction sequence 3 (genes listed for only part of it):
1. L-Methionine => S-Adenosyl-L-methionine. Orthophosphate + Diphosphate + S-Adenosyl-L-methionine <=> ATP + L-Methionine + H2O (R00177, EC 2.5.1.6). Catalysed by S-adenosylmethionine synthetase: N643_13215.
2. S-Adenosyl-L-methionine => S-Adenosyl-L-homocysteine. Reaction R10404. No gene is listed for this step.
3. S-Adenosyl-L-homocysteine => S-Ribosyl-L-homocysteine. S-Adenosyl-L-homocysteine + H2O <=> S-Ribosyl-L-homocysteine + Adenine (R00194, EC 3.2.2.9). Catalysed by adenosylhomocysteine nucleosidase: N643_00955.
4. S-Ribosyl-L-homocysteine => L-Homocysteine. S-Ribosyl-L-homocysteine <=> (S)-4,5-Dihydroxypentane-2,3-dione + L-Homocysteine (R01291, EC 4.4.1.21). Catalysed by S-ribosylhomocysteine lyase: N643_11920.
5. L-Homocysteine => L-Cystathionine. Reaction R10305. No gene is listed for this step.
6. L-Cystathionine <=> L-Cysteine. Reaction R01001. No gene is listed for this step.

Further reactions:
* S-Adenosyl-L-methionine => S-Adenosylmethioninamine. S-Adenosyl-L-methionine + H+ <=> S-Adenosylmethioninamine + CO2 (R00178, EC 4.1.1.50). Catalysed by S-adenosylmethionine decarboxylase: N643_00750.
* S-Adenosylmethioninamine => 5'-Methylthioadenosine. S-Adenosylmethioninamine + Putrescine <=> 5'-Methylthioadenosine + Spermidine (R01920, EC 2.5.1.16). Catalysed by spermidine synthase: N643_00755.
* 5'-Methylthioadenosine => 5-Methylthio-D-ribose. 5'-Methylthioadenosine + H2O <=> Adenine + 5-Methylthio-D-ribose (R01401, EC 3.2.2.9). Catalysed by adenosylhomocysteine nucleosidase: N643_00955.
* 5'-Methylthioadenosine => S-Methyl-5-thio-D-ribose 1-phosphate. 5'-Methylthioadenosine + Orthophosphate <=> Adenine + S-Methyl-5-thio-D-ribose 1-phosphate (R01402, EC 2.4.2.28). Catalysed by purine-nucleoside/S-methyl-5'-thioadenosine phosphorylase / adenosine deaminase: N643_11565.
* 4-Methylthio-2-oxobutanoic acid => L-Methionine. 4-Methylthio-2-oxobutanoic acid + L-Glutamate <=> L-Methionine + 2-Oxoglutarate (R07396, EC 2.6.1.57). Catalysed by aromatic-amino-acid transaminase: N643_18645.
* S-Adenosyl-L-methionine => S-Adenosyl-L-homocysteine. S-Adenosyl-L-methionine + DNA cytosine <=> S-Adenosyl-L-homocysteine + 5-Methylcytosine in DNA (R04858, EC 2.1.1.37). Catalysed by DNA (cytosine-5)-methyltransferase 1: N643_08905, N643_19885.
* L-Homocysteine => L-Methionine. S-Methyl-L-methionine + L-Homocysteine <=> 2 L-Methionine (R11063, EC 2.1.1.10). Catalysed by homocysteine S-methyltransferase: mmuM (N643_01550).
* L-Homoserine => O-Acetyl-L-homoserine. Acetyl-CoA + L-Homoserine <=> CoA + O-Acetyl-L-homoserine (R01776, EC 2.3.1.31). Catalysed by homoserine O-succinyltransferase/O-acetyltransferase: N643_18430.
* O-Acetyl-L-homoserine => L-Homocysteine. O-Acetyl-L-homoserine + Thiosulfate + Thioredoxin + H+ <=> L-Homocysteine + Sulfite + Thioredoxin disulfide + Acetate (R02026). Catalysed by cystathionine gamma-synthase: N643_18095.
* O-Acetyl-L-homoserine => L-Cystathionine. O-Acetyl-L-homoserine + L-Cysteine <=> L-Cystathionine + Acetate (R03217, EC 2.5.1.48). Catalysed by cystathionine gamma-synthase: N643_18095.
* O-Succinyl-L-homoserine => 2-Oxobutanoate. O-Succinyl-L-homoserine + H2O <=> 2-Oxobutanoate + Succinate + Ammonia (R00999, EC 2.5.1.48). Catalysed by cystathionine gamma-synthase: N643_18095.
* 2-Oxobutanoate <=> (S)-2-Aminobutanoate. (S)-2-Aminobutanoate + 2-Oxoglutarate <=> 2-Oxobutanoate + L-Glutamate (R10991, EC 2.6.1.42). Catalysed by branched-chain amino acid aminotransferase: N643_17230.
* (S)-2-Aminobutanoate => gamma-L-Glutamyl-L-2-aminobutyrate. ATP + L-Glutamate + (S)-2-Aminobutanoate <=> ADP + Orthophosphate + gamma-L-Glutamyl-L-2-aminobutyrate (R10993, EC 6.3.2.2). Catalysed by glutamate---cysteine ligase: N643_11925.
* gamma-L-Glutamyl-L-2-aminobutyrate => Ophthalmate. ATP + gamma-L-Glutamyl-L-2-aminobutyrate + Glycine <=> ADP + Orthophosphate + Ophthalmate (R10994, EC 6.3.2.3). Catalysed by glutathione synthase: N643_13240.
* O-Succinyl-L-homoserine => L-Homocysteine. O-Succinyl-L-homoserine + Hydrogen sulfide <=> L-Homocysteine + Succinate (R01288, EC 2.5.1.48). Catalysed by cystathionine gamma-synthase: N643_18095.
* L-Cysteine <=> Pyruvate. L-Cysteine + H2O <=> Hydrogen sulfide + Pyruvate + Ammonia (R00782, EC 4.4.1.13). Catalysed by cysteine-S-conjugate beta-lyase: N643_13735; cysteine-S-conjugate beta-lyase: N643_06170.
* 3-Sulfino-L-alanine => 3-Sulfinylpyruvate. 3-Sulfino-L-alanine + 2-Oxoglutarate <=> 3-Sulfinylpyruvate + L-Glutamate (R02619, EC 2.6.1.1). Catalysed by aspartate aminotransferase: N643_04250.
* Mercaptopyruvate => Pyruvate. Mercaptopyruvate + Thioredoxin <=> Hydrogen sulfide + Pyruvate + Thioredoxin disulfide (R03105, EC 2.8.1.2). Catalysed by thiosulfate/3-mercaptopyruvate sulfurtransferase: N643_11235.
* L-Cysteine <=> Mercaptopyruvate. L-Cysteine + 2-Oxoglutarate <=> Mercaptopyruvate + Glutamate (R00896, EC 2.6.1.1). Catalysed by aspartate aminotransferase: N643_04250.
* L-Cysteate <=> 3-Sulfopyruvate. L-Cysteate + 2-Oxoglutarate <=> 3-Sulfopyruvate + L-Glutamate (R02433, EC 2.6.1.1). Catalysed by aspartate aminotransferase: N643_04250.
* L-Cysteine <=> D-Cysteine (R00903, EC 5.1.1.10). Catalysed by amino-acid racemase: N643_12840.
* D-Cysteine => Pyruvate. D-Cysteine + H2O <=> Hydrogen sulfide + Ammonia + Pyruvate (R01874, EC 4.4.1.15). Catalysed by D-cysteine desulfhydrase: N643_08725.
* L-Cystine => Thiocysteine. L-Cystine + H2O <=> Pyruvate + Ammonia + Thiocysteine (R02408, EC 4.4.1.13). Catalysed by cysteine-S-conjugate beta-lyase: N643_13735; cysteine-S-conjugate beta-lyase: N643_06170.
* L-Serine => Dehydroalanine. L-Serine <=> Dehydroalanine + H2O (R00590, EC 4.3.1.17). Catalysed by L-serine dehydratase: N643_08175, N643_09790, N643_12655, N643_14165.
* O-Phospho-L-serine <=> 3-Phosphonooxypyruvate. O-Phospho-L-serine + 2-Oxoglutarate <=> 3-Phosphonooxypyruvate + L-Glutamate (R04173, EC 2.6.1.52). Catalysed by phosphoserine aminotransferase: N643_04145.
* 3-Phosphonooxypyruvate <=> 3-Phospho-D-glycerate. 3-Phospho-D-glycerate + NAD+ <=> 3-Phosphonooxypyruvate + NADH + H+ (R01513, EC 1.1.1.95). Catalysed by D-3-phosphoglycerate dehydrogenase / 2-oxoglutarate reductase: N643_13025.
* O-Phospho-L-serine => L-Cysteine. O-Phospho-L-serine + Hydrogen sulfide <=> L-Cysteine + Orthophosphate (R07274, EC 2.5.1.47). Catalysed by cysteine synthase: N643_01925, N643_10825.
* O-Acetyl-L-serine => S-Sulfo-L-cysteine. O-Acetyl-L-serine + Thiosulfate <=> S-Sulfo-L-cysteine + Acetate (R03132, EC 2.5.1.144). Catalysed by S-sulfo-L-cysteine synthase (O-acetyl-L-serine-dependent): cysM (N643_10865).
* L-Methionine S-oxide => L-Methionine. L-Methionine + Thioredoxin disulfide + H2O <=> L-Methionine S-oxide + Thioredoxin (R02025, EC 1.8.4.14). Catalysed by L-methionine (R)-S-oxide reductase: N643_08270.
* (2R)-3-Sulfolactate <=> 3-Sulfopyruvate. (2R)-3-Sulfolactate + NAD+ <=> 3-Sulfopyruvate + NADH + H+ (R07136, EC 1.1.1.37). Catalysed by malate dehydrogenase: N643_14700.

Compounds on the reference map, across all species:
S-Adenosyl-L-methionine; S-Adenosyl-L-homocysteine; Pyruvate; L-Alanine; L-Aspartate; Glutathione; Sulfate; L-Serine; L-Methionine; Sulfite; L-Cysteine; 2-Oxobutanoate; L-Homocysteine; 5'-Methylthioadenosine; 3-Phospho-D-glycerate; L-Homoserine; Hydrogen sulfide; Methanethiol; L-Aspartate 4-semialdehyde; L-Cystine; L-Cysteate; 3-Sulfino-L-alanine; D-Cysteine; Mercaptopyruvate; O-Acetyl-L-serine; O-Phospho-L-serine; O-Acetyl-L-homoserine; O-Phospho-L-homoserine; O-Succinyl-L-homoserine; S-Adenosylmethioninamine; 4-Methylthio-2-oxobutanoic acid; 1-Aminocyclopropane-1-carboxylate; L-Homocystine; Thiocysteine; Dehydroalanine; L-Cystathionine; (S)-2-Aminobutanoate; L-Methionine S-oxide; 4-Phospho-L-aspartate; 5-Methylthio-D-ribose; N-Formylmethionine; 3-Phosphonooxypyruvate; S-Inosyl-L-homocysteine; S-Ribosyl-L-homocysteine; S-Methyl-5-thio-D-ribose 1-phosphate; S-Methyl-5-thio-D-ribulose 1-phosphate; Nicotianamine; Aminoacyl-L-methionine; S-Glutathionyl-L-cysteine; 3-Sulfinylpyruvate; 3-Sulfopyruvate; 3-Mercaptolactate; S-Sulfo-L-cysteine; Ethylene; 3-(Methylthio)propanoate; Sulfur dioxide; 1-Deoxy-D-xylulose 5-phosphate; HSO3-; (S)-3-Sulfolactate; (2R)-3-Sulfolactate; 1,2-Dihydroxy-5-(methylthio)pent-1-en-3-one; 2,3-Diketo-5-methylthiopentyl-1-phosphate; 2-Hydroxy-3-keto-5-methylthiopentenyl-1-phosphate; N-Acyl-L-homoserine lactone; 5'-S-Methyl-5'-thioinosine; gamma-L-Glutamyl-L-2-aminobutyrate; Ophthalmate; S-Methyl-1-thio-D-xylulose 5-phosphate

This pathway is Cysteine and methionine metabolism - Salmonella bongori serovar 48:z41:--.
KEGG pathway sbv00270
Class: Metabolism > Amino acid metabolism

Cysteine and methionine are sulfur-containing amino acids. Cysteine is synthesized from serine through different pathways in different organism groups. In bacteria and plants, cysteine is converted from serine (via acetylserine) by transfer of hydrogen sulfide. In animals, methionine-derived homocysteine is used as sulfur source and its condensation product with serine (cystathionine) is converted to cysteine. Cysteine is metabolized to pyruvate in multiple routes. Methionine is an essential amino acid, which animals cannot synthesize. In bacteria and plants, methionine is synthesized from aspartate. S-Adenosylmethionine (SAM), synthesized from methionine and ATP, is a methyl group donor in many important transfer reactions including DNA methylation for regulation of gene expression. SAM may also be used to regenerate methionine in the methionine salvage pathway.

Modules complete in this genome:
* Cysteine biosynthesis, serine => cysteine (M00021)
* Methionine biosynthesis, aspartate => homoserine => methionine (M00017)

Related pathways:
* Glycolysis / Gluconeogenesis; Alanine, aspartate and glutamate metabolism; Glycine, serine and threonine metabolism; Valine, leucine and isoleucine biosynthesis; Taurine and hypotaurine metabolism; Glutathione metabolism; Pyruvate metabolism; Propanoate metabolism; Pantothenate and CoA biosynthesis; Terpenoid backbone biosynthesis; Sulfur metabolism
